One subsystem of Psychrobacter_sp_A1_bc48_testmultiplegenomes (TheMEMOLab/SalmonMicrobialGenomeAtlas_SMGA), a genome-scale metabolic model of an organism or community that the file does not name: 152 reactions and 26 genes (part 2 of 2).

- H2O + Phosphatidylglycerophosphate (13-methyltetradecanoyl, iso-C15) => Phosphatidylglycerol (13-methyltetradecanoyl, iso-C15) + phosphate in the cytosol. isopentadecanoyl-Phosphatidylglycerophosphate phosphohydrolase, encoded by Psychrobacter_sp._A1_bc48__testmultiplegenomes.RAST.CDS.89.
- CDP-1,2-diisohexadecanoylglycerol (14-methyl-pentadecanoyl, iso-C16) + Glycerol 3-phosphate => CMP + H+ + Phosphatidylglycerophosphate (14-methylpentadecanoyl, iso-C16) in the cytosol. isohexadecanoyl-CDPdiacylglycerolsn-glycerol-3-phosphate 3-phosphatidyltransferase, encoded by Psychrobacter_sp._A1_bc48__testmultiplegenomes.RAST.CDS.497.
- H2O + Phosphatidylglycerophosphate (14-methylpentadecanoyl, iso-C16) => Phosphatidylglycerol (14-methylpentadecanoyl, iso-C16) + phosphate in the cytosol. isohexadecanoyl-Phosphatidylglycerophosphate phosphohydrolase, encoded by Psychrobacter_sp._A1_bc48__testmultiplegenomes.RAST.CDS.89.
- CDP-1,2-diisoheptadecanoylglycerol (15-methyl-hexadecanoyl, iso-C17) + Glycerol 3-phosphate => CMP + H+ + Phosphatidylglycerophosphate (15-methyl-hexadecanoyl, iso-C17) in the cytosol. isoheptadecanoyl-CDPdiacylglycerolsn-glycerol-3-phosphate 3-phosphatidyltransferase, encoded by Psychrobacter_sp._A1_bc48__testmultiplegenomes.RAST.CDS.497.
- H2O + Phosphatidylglycerophosphate (15-methyl-hexadecanoyl, iso-C17) => Phosphatidylglycerol (15-methyl-hexadecanoyl, iso-C17) + phosphate in the cytosol. isoheptadecanoyl-Phosphatidylglycerophosphate phosphohydrolase, encoded by Psychrobacter_sp._A1_bc48__testmultiplegenomes.RAST.CDS.89.
- 1-octadecanoyl-sn-glycerol 3-phosphate + H2O => Glycerol 3-phosphate + H+ + octadecanoate (n-C18:0) in the cytosol. Lysophospholipase L1 (2-acylglycerophosphotidate, n-C18:0), encoded by Psychrobacter_sp._A1_bc48__testmultiplegenomes.RAST.CDS.2480 or Psychrobacter_sp._A1_bc48__testmultiplegenomes.RAST.CDS.2338.
- CDP-1,2-dioctadecanoylglycerol + L-serine => CMP + H+ + phosphatidylserine (dioctadecanoyl, n-C18:0) in the cytosol. Phosphatidylserine syntase (n-C18:0) (EC 2.7.8.8), encoded by Psychrobacter_sp._A1_bc48__testmultiplegenomes.RAST.CDS.917.
- H+ + phosphatidylserine (dioctadecanoyl, n-C18:0) => CO2 + phosphatidylethanolamine (dioctadecanoyl, n-C18:0) in the cytosol. Phosphatidylserine decarboxylase (n-C18:0) (EC 4.1.1.65), encoded by Psychrobacter_sp._A1_bc48__testmultiplegenomes.RAST.CDS.3005.
- 1,2-Diacyl-sn-glycerol (dioctadec-11-enoyl, n-C18:1) + ATP => ADP + H+ + 1,2-dioctadec-11-enoyl-sn-glycerol 3-phosphate in the cytosol. diacylglycerol kinase (n-C18:1), encoded by Psychrobacter_sp._A1_bc48__testmultiplegenomes.RAST.CDS.1790 or Psychrobacter_sp._A1_bc48__testmultiplegenomes.RAST.CDS.3014 or Psychrobacter_sp._A1_bc48__testmultiplegenomes.RAST.CDS.1038.
- sn-Glycero-3-phosphocholine + H2O => Choline + Glycerol 3-phosphate + H+ in the cytosol. Glycerophosphodiester Phosphodiesterase (Glycerophosphocholine) (EC 3.1.4.2, 3.1.4.46), encoded by Psychrobacter_sp._A1_bc48__testmultiplegenomes.RAST.CDS.2367 or Psychrobacter_sp._A1_bc48__testmultiplegenomes.RAST.CDS.1507 or Psychrobacter_sp._A1_bc48__testmultiplegenomes.RAST.CDS.1058.
- Glycerophosphoserine + H2O => Glycerol 3-phosphate + H+ + L-serine in the cytosol. Glycerophosphodiester phosphodiesterase (Glycerophosphoserine) (EC 3.1.4.46), encoded by Psychrobacter_sp._A1_bc48__testmultiplegenomes.RAST.CDS.2367 or Psychrobacter_sp._A1_bc48__testmultiplegenomes.RAST.CDS.1507 or Psychrobacter_sp._A1_bc48__testmultiplegenomes.RAST.CDS.1058.
- CDP-1,2-dianteisopentadecanoylglycerol (12-methyl-tetradecanoyl, anteiso-C15) + L-serine => CMP + H+ + Phosphatidylserine (12-methyl-tetradecanoyl, anteiso-C15) in the cytosol. anteisopentadecanoyl-CDPdiacylglycerol-serine O-phosphatidyltransferase, encoded by Psychrobacter_sp._A1_bc48__testmultiplegenomes.RAST.CDS.917.
- H+ + Phosphatidylserine (12-methyl-tetradecanoyl, anteiso-C15) => CO2 + Phosphatidylethanolamine (12-methyl-tetradecanoyl, anteiso-C15) in the cytosol. anteisopentadecanoyl-phosphatidylserine decarboxylase, encoded by Psychrobacter_sp._A1_bc48__testmultiplegenomes.RAST.CDS.3005.
- CDP-1,2-dianteisoheptadecanoylglycerol (14-methyl-hexadecanoyl, anteiso-C17) + L-serine => CMP + H+ + Phosphatidylserine (14-methyl-hexadecanoyl, anteiso-C17) in the cytosol. anteisoheptadecanoyl-CDPdiacylglycerol-serine O-phosphatidyltransferase, encoded by Psychrobacter_sp._A1_bc48__testmultiplegenomes.RAST.CDS.917.
- H+ + Phosphatidylserine (14-methyl-hexadecanoyl, anteiso-C17) => CO2 + Phosphatidylethanolamine (14-methyl-hexadecanoyl, anteiso-C17) in the cytosol. anteisoheptadecanoyl-phosphatidylserine decarboxylase, encoded by Psychrobacter_sp._A1_bc48__testmultiplegenomes.RAST.CDS.3005.
- CDP-1,2-diisotetradecanoylglycerol (12-methyl-tridecanoyl, iso-C14) + L-serine => CMP + H+ + Phosphatidylserine (12-methyl-tridecanoyl, iso-C14) in the cytosol. isotetradecanoyl-CDPdiacylglycerol-serine O-phosphatidyltransferase, encoded by Psychrobacter_sp._A1_bc48__testmultiplegenomes.RAST.CDS.917.
- H+ + Phosphatidylserine (12-methyl-tridecanoyl, iso-C14) => CO2 + Phosphatidylethanolamine (12-methyl-tridecanoyl, iso-C14) in the cytosol. isotetradecanoyl-phosphatidylserine decarboxylase, encoded by Psychrobacter_sp._A1_bc48__testmultiplegenomes.RAST.CDS.3005.
- CDP-1,2-diisopentadecanoylglycerol (13-methyl-tetradecanoyl, iso-C15) + L-serine => CMP + H+ + Phosphatidylserine (13-methyl-tetradecanoyl, iso-C15) in the cytosol. isopentadecanoyl-CDPdiacylglycerol-serine O-phosphatidyltransferase, encoded by Psychrobacter_sp._A1_bc48__testmultiplegenomes.RAST.CDS.917.
- H+ + Phosphatidylserine (13-methyl-tetradecanoyl, iso-C15) => CO2 + Phosphatidylethanolamine (13-methyl-tetradecanoyl, iso-C15) in the cytosol. isopentadecanoyl-phosphatidylserine decarboxylase, encoded by Psychrobacter_sp._A1_bc48__testmultiplegenomes.RAST.CDS.3005.
- CDP-1,2-diisohexadecanoylglycerol (14-methyl-pentadecanoyl, iso-C16) + L-serine => CMP + H+ + Phosphatidylserine (14-methyl-pentadecanoyl, iso-C16) in the cytosol. isohexadecanoyl-CDPdiacylglycerol-serine O-phosphatidyltransferase, encoded by Psychrobacter_sp._A1_bc48__testmultiplegenomes.RAST.CDS.917.
- H+ + Phosphatidylserine (14-methyl-pentadecanoyl, iso-C16) => CO2 + Phosphatidylethanolamine (14-methyl-pentadecanoyl, iso-C16) in the cytosol. isohexadecanoyl-phosphatidylserine decarboxylase, encoded by Psychrobacter_sp._A1_bc48__testmultiplegenomes.RAST.CDS.3005.
- CDP-1,2-diisoheptadecanoylglycerol (15-methyl-hexadecanoyl, iso-C17) + L-serine => CMP + H+ + Phosphatidylserine (15-methyl-hexadecanoyl, iso-C17) in the cytosol. isoheptadecanoyl-CDPdiacylglycerol-serine O-phosphatidyltransferase, encoded by Psychrobacter_sp._A1_bc48__testmultiplegenomes.RAST.CDS.917.
- H+ + Phosphatidylserine (15-methyl-hexadecanoyl, iso-C17) => CO2 + Phosphatidylethanolamine (15-methyl-hexadecanoyl, iso-C17) in the cytosol. isoheptadecanoyl-phosphatidylserine decarboxylase, encoded by Psychrobacter_sp._A1_bc48__testmultiplegenomes.RAST.CDS.3005.
- 1,2-Dianteisoheptadecanoyl-sn-glycerol + ATP => ADP + H+ + 1,2-dianteisoheptadecanoyl-sn-glycerol 3-phosphate (14-methyl-hexadecanoyl, anteiso-C17) in the cytosol. anteisoheptadecanoyl-Diacylglycerol kinase, encoded by Psychrobacter_sp._A1_bc48__testmultiplegenomes.RAST.CDS.1790 or Psychrobacter_sp._A1_bc48__testmultiplegenomes.RAST.CDS.1038 or Psychrobacter_sp._A1_bc48__testmultiplegenomes.RAST.CDS.3014.
- CTP + H+ + 1,2-dianteisoheptadecanoyl-sn-glycerol 3-phosphate (14-methyl-hexadecanoyl, anteiso-C17) => CDP-1,2-dianteisoheptadecanoylglycerol (14-methyl-hexadecanoyl, anteiso-C17) + Diphosphate in the cytosol. anteisoheptadecanoyl-phosphatidate cytidylyltransferase, encoded by Psychrobacter_sp._A1_bc48__testmultiplegenomes.RAST.CDS.976 or Psychrobacter_sp._A1_bc48__testmultiplegenomes.RAST.CDS.2460.
- 1,2-Dianteisopentadecanoyl-sn-glycerol + ATP => ADP + H+ + 1,2-dianteisopentadecanoyl-sn-glycerol 3-phosphate (12-methyl-tetradecanoyl, anteiso-C15) in the cytosol. anteisopentadecanoyl-Diacylglycerol kinase, encoded by Psychrobacter_sp._A1_bc48__testmultiplegenomes.RAST.CDS.1790 or Psychrobacter_sp._A1_bc48__testmultiplegenomes.RAST.CDS.1038 or Psychrobacter_sp._A1_bc48__testmultiplegenomes.RAST.CDS.3014.
- CTP + H+ + 1,2-dianteisopentadecanoyl-sn-glycerol 3-phosphate (12-methyl-tetradecanoyl, anteiso-C15) => CDP-1,2-dianteisopentadecanoylglycerol (12-methyl-tetradecanoyl, anteiso-C15) + Diphosphate in the cytosol. anteisopentadecanoyl-phosphatidate cytidylyltransferase, encoded by Psychrobacter_sp._A1_bc48__testmultiplegenomes.RAST.CDS.976 or Psychrobacter_sp._A1_bc48__testmultiplegenomes.RAST.CDS.2460.
- 1,2-Diisoheptadecanoyl-sn-glycerol + ATP => ADP + H+ + 1,2-diisoheptadecanoyl-sn-glycerol 3-phosphate (15-methyl-hexadecanoyl, iso-C17) in the cytosol. isoheptadecanoyl-Diacylglycerol kinase, encoded by Psychrobacter_sp._A1_bc48__testmultiplegenomes.RAST.CDS.3014 or Psychrobacter_sp._A1_bc48__testmultiplegenomes.RAST.CDS.1038 or Psychrobacter_sp._A1_bc48__testmultiplegenomes.RAST.CDS.1790.
- CTP + H+ + 1,2-diisoheptadecanoyl-sn-glycerol 3-phosphate (15-methyl-hexadecanoyl, iso-C17) => CDP-1,2-diisoheptadecanoylglycerol (15-methyl-hexadecanoyl, iso-C17) + Diphosphate in the cytosol. isoheptadecanoyl-phosphatidate cytidylyltransferase, encoded by Psychrobacter_sp._A1_bc48__testmultiplegenomes.RAST.CDS.2460 or Psychrobacter_sp._A1_bc48__testmultiplegenomes.RAST.CDS.976.
- 1,2-Diisohexadecanoyl-sn-glycerol + ATP => ADP + H+ + 1,2-diisohexadecanoyl-sn-glycerol 3-phosphate (14-methyl-pentadecanoyl, iso-C16) in the cytosol. isohexadecanoyl-Diacylglycerol kinase, encoded by Psychrobacter_sp._A1_bc48__testmultiplegenomes.RAST.CDS.1038 or Psychrobacter_sp._A1_bc48__testmultiplegenomes.RAST.CDS.3014 or Psychrobacter_sp._A1_bc48__testmultiplegenomes.RAST.CDS.1790.
- CTP + H+ + 1,2-diisohexadecanoyl-sn-glycerol 3-phosphate (14-methyl-pentadecanoyl, iso-C16) => CDP-1,2-diisohexadecanoylglycerol (14-methyl-pentadecanoyl, iso-C16) + Diphosphate in the cytosol. isohexadecanoyl-phosphatidate cytidylyltransferase, encoded by Psychrobacter_sp._A1_bc48__testmultiplegenomes.RAST.CDS.976 or Psychrobacter_sp._A1_bc48__testmultiplegenomes.RAST.CDS.2460.
- 1,2-Diisopentadecanoyl-sn-glycerol + ATP => ADP + H+ + 1,2-diisopentadecanoyl-sn-glycerol 3-phosphate (13-methyl-tetradecanoyl, iso-C15) in the cytosol. isopentadecanoyl-Diacylglycerol kinase, encoded by Psychrobacter_sp._A1_bc48__testmultiplegenomes.RAST.CDS.1038 or Psychrobacter_sp._A1_bc48__testmultiplegenomes.RAST.CDS.3014 or Psychrobacter_sp._A1_bc48__testmultiplegenomes.RAST.CDS.1790.
- CTP + H+ + 1,2-diisopentadecanoyl-sn-glycerol 3-phosphate (13-methyl-tetradecanoyl, iso-C15) => CDP-1,2-diisopentadecanoylglycerol (13-methyl-tetradecanoyl, iso-C15) + Diphosphate in the cytosol. isopentadecanoyl-phosphatidate cytidylyltransferase, encoded by Psychrobacter_sp._A1_bc48__testmultiplegenomes.RAST.CDS.976 or Psychrobacter_sp._A1_bc48__testmultiplegenomes.RAST.CDS.2460.
- 1,2-Diisotetradecanoyl-sn-glycerol + ATP => ADP + H+ + 1,2-diisotetradecanoyl-sn-glycerol 3-phosphate (12-methyl-tridecanoyl, iso-C14) in the cytosol. isotetradecanoyl-Diacylglycerol kinase, encoded by Psychrobacter_sp._A1_bc48__testmultiplegenomes.RAST.CDS.1038 or Psychrobacter_sp._A1_bc48__testmultiplegenomes.RAST.CDS.3014 or Psychrobacter_sp._A1_bc48__testmultiplegenomes.RAST.CDS.1790.
- CTP + H+ + 1,2-diisotetradecanoyl-sn-glycerol 3-phosphate (12-methyl-tridecanoyl, iso-C14) => CDP-1,2-diisotetradecanoylglycerol (12-methyl-tridecanoyl, iso-C14) + Diphosphate in the cytosol. isotetradecanoyl-phosphatidate cytidylyltransferase, encoded by Psychrobacter_sp._A1_bc48__testmultiplegenomes.RAST.CDS.2460 or Psychrobacter_sp._A1_bc48__testmultiplegenomes.RAST.CDS.976.
- 1-Acyl-sn-glycero-3-phosphoethanolamine (n-C12:0) + H2O => laurate + sn-Glycero-3-phosphoethanolamine + H+ in the cytosol. Lysophospholipase L1 (2-acylglycerophosphoethanolamine, n-C12:0), encoded by Psychrobacter_sp._A1_bc48__testmultiplegenomes.RAST.CDS.2480 or Psychrobacter_sp._A1_bc48__testmultiplegenomes.RAST.CDS.2338.
- sn-Glycero-3-phosphoethanolamine + H2O => Ethanolamine + Glycerol 3-phosphate + H+ in the cytosol. Glycerophosphodiester phosphodiesterase (Glycerophosphoethanolamine) (EC 3.1.4.2, 3.1.4.46), encoded by Psychrobacter_sp._A1_bc48__testmultiplegenomes.RAST.CDS.1058 or Psychrobacter_sp._A1_bc48__testmultiplegenomes.RAST.CDS.1507 or Psychrobacter_sp._A1_bc48__testmultiplegenomes.RAST.CDS.2367.
- 1-Acyl-sn-glycero-3-phosphoethanolamine (n-C14:0) + H2O => sn-Glycero-3-phosphoethanolamine + H+ + tetradecanoate (n-C14:0) in the cytosol. Lysophospholipase L1 (2-acylglycerophosphoethanolamine, n-C14:0), encoded by Psychrobacter_sp._A1_bc48__testmultiplegenomes.RAST.CDS.2480 or Psychrobacter_sp._A1_bc48__testmultiplegenomes.RAST.CDS.2338.
- 1-Acyl-sn-glycero-3-phosphoethanolamine (n-C14:1) + H2O => sn-Glycero-3-phosphoethanolamine + H+ + tetradecenoate (n-C14:1) in the cytosol. Lysophospholipase L1 (2-acylglycerophosphoethanolamine, n-C14:1), encoded by Psychrobacter_sp._A1_bc48__testmultiplegenomes.RAST.CDS.2480 or Psychrobacter_sp._A1_bc48__testmultiplegenomes.RAST.CDS.2338.
- 1-Acyl-sn-glycero-3-phosphoethanolamine (n-C16:0) + H2O => sn-Glycero-3-phosphoethanolamine + H+ + Hexadecanoate (n-C16:0) in the cytosol. Lysophospholipase L1 (2-acylglycerophosphoethanolamine, n-C16:0), encoded by Psychrobacter_sp._A1_bc48__testmultiplegenomes.RAST.CDS.2480 or Psychrobacter_sp._A1_bc48__testmultiplegenomes.RAST.CDS.2338.
- 1-Acyl-sn-glycero-3-phosphoethanolamine (n-C16:1) + H2O => sn-Glycero-3-phosphoethanolamine + H+ + Hexadecenoate (n-C16:1) in the cytosol. Lysophospholipase L1 (2-acylglycerophosphoethanolamine, n-C16:1), encoded by Psychrobacter_sp._A1_bc48__testmultiplegenomes.RAST.CDS.2480 or Psychrobacter_sp._A1_bc48__testmultiplegenomes.RAST.CDS.2338.
- 1-Acyl-sn-glycero-3-phosphoglycerol (n-C12:0) + H2O => laurate + Glycerophosphoglycerol + H+ in the cytosol. Lysophospholipase L1 (2-acylglycerophosphoglycerol, n-C12:0), encoded by Psychrobacter_sp._A1_bc48__testmultiplegenomes.RAST.CDS.2480 or Psychrobacter_sp._A1_bc48__testmultiplegenomes.RAST.CDS.2338.
- Glycerophosphoglycerol + H2O => Glycerol 3-phosphate + Glycerol + H+ in the cytosol. Glycerophosphodiester phosphodiesterase (Glycerophosphoglycerol) (EC 3.1.4.46), encoded by Psychrobacter_sp._A1_bc48__testmultiplegenomes.RAST.CDS.2367 or Psychrobacter_sp._A1_bc48__testmultiplegenomes.RAST.CDS.1507 or Psychrobacter_sp._A1_bc48__testmultiplegenomes.RAST.CDS.1058.
- 1-Acyl-sn-glycero-3-phosphoglycerol (n-C14:0) + H2O => Glycerophosphoglycerol + H+ + tetradecanoate (n-C14:0) in the cytosol. Lysophospholipase L1 (2-acylglycerophosphoglycerol, n-C14:0), encoded by Psychrobacter_sp._A1_bc48__testmultiplegenomes.RAST.CDS.2338 or Psychrobacter_sp._A1_bc48__testmultiplegenomes.RAST.CDS.2480.
- 1-Acyl-sn-glycero-3-phosphoglycerol (n-C14:1) + H2O => Glycerophosphoglycerol + H+ + tetradecenoate (n-C14:1) in the cytosol. Lysophospholipase L1 (2-acylglycerophosphoglycerol, n-C14:1), encoded by Psychrobacter_sp._A1_bc48__testmultiplegenomes.RAST.CDS.2480 or Psychrobacter_sp._A1_bc48__testmultiplegenomes.RAST.CDS.2338.
- 1-Acyl-sn-glycero-3-phosphoglycerol (n-C16:0) + H2O => Glycerophosphoglycerol + H+ + Hexadecanoate (n-C16:0) in the cytosol. Lysophospholipase L1 (2-acylglycerophosphoglycerol, n-C16:0), encoded by Psychrobacter_sp._A1_bc48__testmultiplegenomes.RAST.CDS.2338 or Psychrobacter_sp._A1_bc48__testmultiplegenomes.RAST.CDS.2480.
- 1-Acyl-sn-glycero-3-phosphoglycerol (n-C16:1) + H2O => Glycerophosphoglycerol + H+ + Hexadecenoate (n-C16:1) in the cytosol. Lysophospholipase L1 (2-acylglycerophosphoglycerol, n-C16:1), encoded by Psychrobacter_sp._A1_bc48__testmultiplegenomes.RAST.CDS.2338 or Psychrobacter_sp._A1_bc48__testmultiplegenomes.RAST.CDS.2480.
- 1-Acyl-sn-glycero-3-phosphoglycerol (n-C18:0) + H2O => Glycerophosphoglycerol + H+ + octadecanoate (n-C18:0) in the cytosol. Lysophospholipase L1 (2-acylglycerophosphoglycerol, n-C18:0), encoded by Psychrobacter_sp._A1_bc48__testmultiplegenomes.RAST.CDS.2338 or Psychrobacter_sp._A1_bc48__testmultiplegenomes.RAST.CDS.2480.
- 1-Acyl-sn-glycero-3-phosphoglycerol (n-C18:1) + H2O => Glycerophosphoglycerol + H+ + octadecenoate (n-C18:1) in the cytosol. Lysophospholipase L1 (2-acylglycerophosphoglycerol, n-C18:1), encoded by Psychrobacter_sp._A1_bc48__testmultiplegenomes.RAST.CDS.2480 or Psychrobacter_sp._A1_bc48__testmultiplegenomes.RAST.CDS.2338.
- 2-dodecanoyl-sn-glycerol 3-phosphate + H2O => laurate + Glycerol 3-phosphate + 2 H+ in the cytosol. Lysophospholipase L2 (2-acylglycerophosphotidate, n-C12:0) (EC 3.1.1.5), encoded by Psychrobacter_sp._A1_bc48__testmultiplegenomes.RAST.CDS.2338 or Psychrobacter_sp._A1_bc48__testmultiplegenomes.RAST.CDS.2480.
- 2-tetradecanoyl-sn-glycerol 3-phosphate + H2O => Glycerol 3-phosphate + 2 H+ + tetradecanoate (n-C14:0) in the cytosol. Lysophospholipase L2 (2-acylglycerophosphotidate, n-C14:0) (EC 3.1.1.5), encoded by Psychrobacter_sp._A1_bc48__testmultiplegenomes.RAST.CDS.2338 or Psychrobacter_sp._A1_bc48__testmultiplegenomes.RAST.CDS.2480.
- 2-tetradec-7-enoyl-sn-glycerol 3-phosphate + H2O => Glycerol 3-phosphate + 2 H+ + tetradecenoate (n-C14:1) in the cytosol. Lysophospholipase L2 (2-acylglycerophosphotidate, n-C14:1) (EC 3.1.1.5), encoded by Psychrobacter_sp._A1_bc48__testmultiplegenomes.RAST.CDS.2480 or Psychrobacter_sp._A1_bc48__testmultiplegenomes.RAST.CDS.2338.
- 2-hexadecanoyl-sn-glycerol 3-phosphate + H2O => Glycerol 3-phosphate + 2 H+ + Hexadecanoate (n-C16:0) in the cytosol. Lysophospholipase L2 (2-acylglycerophosphotidate, n-C16:0) (EC 3.1.1.5), encoded by Psychrobacter_sp._A1_bc48__testmultiplegenomes.RAST.CDS.2480 or Psychrobacter_sp._A1_bc48__testmultiplegenomes.RAST.CDS.2338.
- 2-hexadec-9-enoyl-sn-glycerol 3-phosphate + H2O => Glycerol 3-phosphate + 2 H+ + Hexadecenoate (n-C16:1) in the cytosol. Lysophospholipase L2 (2-acylglycerophosphotidate, n-C16:1), encoded by Psychrobacter_sp._A1_bc48__testmultiplegenomes.RAST.CDS.2480 or Psychrobacter_sp._A1_bc48__testmultiplegenomes.RAST.CDS.2338.
- 2-octadec-11-enoyl-sn-glycerol 3-phosphate + H2O => Glycerol 3-phosphate + 2 H+ + octadecenoate (n-C18:1) in the cytosol. Lysophospholipase L2 (2-acylglycerophosphotidate, n-C18:1), encoded by Psychrobacter_sp._A1_bc48__testmultiplegenomes.RAST.CDS.2480 or Psychrobacter_sp._A1_bc48__testmultiplegenomes.RAST.CDS.2338.
- 2-Acyl-sn-glycero-3-phosphoethanolamine (n-C12:0) + H2O => laurate + sn-Glycero-3-phosphoethanolamine + H+ in the cytosol. Lysophospholipase L2 (2-acylglycerophosphoethanolamine, n-C12:0), encoded by Psychrobacter_sp._A1_bc48__testmultiplegenomes.RAST.CDS.2480 or Psychrobacter_sp._A1_bc48__testmultiplegenomes.RAST.CDS.2338.
- 2-Acyl-sn-glycero-3-phosphoethanolamine (n-C14:0) + H2O => sn-Glycero-3-phosphoethanolamine + H+ + tetradecanoate (n-C14:0) in the cytosol. Lysophospholipase L2 (2-acylglycerophosphoethanolamine, n-C14:0), encoded by Psychrobacter_sp._A1_bc48__testmultiplegenomes.RAST.CDS.2480 or Psychrobacter_sp._A1_bc48__testmultiplegenomes.RAST.CDS.2338.
- 2-Acyl-sn-glycero-3-phosphoethanolamine (n-C14:1) + H2O => sn-Glycero-3-phosphoethanolamine + H+ + tetradecenoate (n-C14:1) in the cytosol. Lysophospholipase L2 (2-acylglycerophosphoethanolamine, n-C14:1), encoded by Psychrobacter_sp._A1_bc48__testmultiplegenomes.RAST.CDS.2480 or Psychrobacter_sp._A1_bc48__testmultiplegenomes.RAST.CDS.2338.
- 2-Acyl-sn-glycero-3-phosphoethanolamine (n-C16:0) + H2O => sn-Glycero-3-phosphoethanolamine + H+ + Hexadecanoate (n-C16:0) in the cytosol. Lysophospholipase L2 (2-acylglycerophosphoethanolamine, n-C16:0) (EC 3.1.1.5), encoded by Psychrobacter_sp._A1_bc48__testmultiplegenomes.RAST.CDS.2480 or Psychrobacter_sp._A1_bc48__testmultiplegenomes.RAST.CDS.2338.
- 2-Acyl-sn-glycero-3-phosphoethanolamine (n-C16:1) + H2O => sn-Glycero-3-phosphoethanolamine + H+ + Hexadecenoate (n-C16:1) in the cytosol. Lysophospholipase L2 (2-acylglycerophosphoethanolamine, n-C16:1), encoded by Psychrobacter_sp._A1_bc48__testmultiplegenomes.RAST.CDS.2480 or Psychrobacter_sp._A1_bc48__testmultiplegenomes.RAST.CDS.2338.
- 2-Acyl-sn-glycero-3-phosphoethanolamine (n-C18:0) + H2O => sn-Glycero-3-phosphoethanolamine + H+ + octadecanoate (n-C18:0) in the cytosol. Lysophospholipase L2 (2-acylglycerophosphoethanolamine, n-C18:0) (EC 3.1.1.5), encoded by Psychrobacter_sp._A1_bc48__testmultiplegenomes.RAST.CDS.2338 or Psychrobacter_sp._A1_bc48__testmultiplegenomes.RAST.CDS.2480.
- 2-Acyl-sn-glycero-3-phosphoethanolamine (n-C18:1) + H2O => sn-Glycero-3-phosphoethanolamine + H+ + octadecenoate (n-C18:1) in the cytosol. Lysophospholipase L2 (2-acylglycerophosphoethanolamine, n-C18:1), encoded by Psychrobacter_sp._A1_bc48__testmultiplegenomes.RAST.CDS.2338 or Psychrobacter_sp._A1_bc48__testmultiplegenomes.RAST.CDS.2480.
- 2-Acyl-sn-glycero-3-phosphoglycerol (n-C12:0) + H2O => laurate + Glycerophosphoglycerol + H+ in the cytosol. Lysophospholipase L2 (2-acylglycerophosphoglycerol, n-C12:0), encoded by Psychrobacter_sp._A1_bc48__testmultiplegenomes.RAST.CDS.2338 or Psychrobacter_sp._A1_bc48__testmultiplegenomes.RAST.CDS.2480.
- 2-Acyl-sn-glycero-3-phosphoglycerol (n-C14:0) + H2O => Glycerophosphoglycerol + H+ + tetradecanoate (n-C14:0) in the cytosol. Lysophospholipase L2 (2-acylglycerophosphoglycerol, n-C14:0), encoded by Psychrobacter_sp._A1_bc48__testmultiplegenomes.RAST.CDS.2338 or Psychrobacter_sp._A1_bc48__testmultiplegenomes.RAST.CDS.2480.
- 2-Acyl-sn-glycero-3-phosphoglycerol (n-C14:1) + H2O => Glycerophosphoglycerol + H+ + tetradecenoate (n-C14:1) in the cytosol. Lysophospholipase L2 (2-acylglycerophosphoglycerol, n-C14:1), encoded by Psychrobacter_sp._A1_bc48__testmultiplegenomes.RAST.CDS.2338 or Psychrobacter_sp._A1_bc48__testmultiplegenomes.RAST.CDS.2480.
- 2-Acyl-sn-glycero-3-phosphoglycerol (n-C16:0) + H2O => Glycerophosphoglycerol + H+ + Hexadecanoate (n-C16:0) in the cytosol. Lysophospholipase L2 (2-acylglycerophosphoglycerol, n-C16:0), encoded by Psychrobacter_sp._A1_bc48__testmultiplegenomes.RAST.CDS.2338 or Psychrobacter_sp._A1_bc48__testmultiplegenomes.RAST.CDS.2480.
- 2-Acyl-sn-glycero-3-phosphoglycerol (n-C16:1) + H2O => Glycerophosphoglycerol + H+ + Hexadecenoate (n-C16:1) in the cytosol. Lysophospholipase L2 (2-acylglycerophosphoglycerol, n-C16:1), encoded by Psychrobacter_sp._A1_bc48__testmultiplegenomes.RAST.CDS.2338 or Psychrobacter_sp._A1_bc48__testmultiplegenomes.RAST.CDS.2480.
- 2-Acyl-sn-glycero-3-phosphoglycerol (n-C18:0) + H2O => Glycerophosphoglycerol + H+ + octadecanoate (n-C18:0) in the cytosol. Lysophospholipase L2 (2-acylglycerophosphoglycerol, n-C18:0), encoded by Psychrobacter_sp._A1_bc48__testmultiplegenomes.RAST.CDS.2338 or Psychrobacter_sp._A1_bc48__testmultiplegenomes.RAST.CDS.2480.
- 2-Acyl-sn-glycero-3-phosphoglycerol (n-C18:1) + H2O => Glycerophosphoglycerol + H+ + octadecenoate (n-C18:1) in the cytosol. Lysophospholipase L2 (2-acylglycerophosphoglycerol, n-C18:1), encoded by Psychrobacter_sp._A1_bc48__testmultiplegenomes.RAST.CDS.2480 or Psychrobacter_sp._A1_bc48__testmultiplegenomes.RAST.CDS.2338.
- Acetoacetyl-ACP + CO2 + CoA => Acetyl-CoA + H+ + Malonyl-[acyl-carrier protein] in the cytosol. Malonyl-ACP synthase, encoded by Psychrobacter_sp._A1_bc48__testmultiplegenomes.RAST.CDS.1688.

Subsystem: Glycerophospholipid metabolism